One subsystem of fwgem Ectocarpus sp6 SP, a genome-scale metabolic model of Ectocarpus: 5 reactions and 10 genes.

- 2 ATP + hydrogencarbonate + ammonium => phosphate + 2 H+ + 2 ADP + carbamoyl phosphate in the cytosol. rxn07456, encoded by (Ecto_sp6_S_contig71_16304_1) or (Ecto_sp6_S_contig41_11991_1) or (Ecto_sp6_S_contig71_16303_1 and Ecto_sp6_S_contig71_16304_1).
- L-ornithine + carbamoyl phosphate <=> H+ + L-citrulline + phosphate in the cytosol. Carbamoyl-phosphate:L-ornithine carbamoyltransferase, encoded by (Ecto_sp6_S_contig21_6561_1) or (Ecto_sp6_S_contig51_13599_1).
- L-aspartate + L-citrulline + ATP => H+ + L-arginino-succinate + diphosphate + AMP in the cytosol. L-Citrulline:L-aspartate ligase (AMP-forming), encoded by Ecto_sp6_S_contig46_12662_1.
- L-arginino-succinate <=> fumarate + L-arginine in the cytosol. N-(L-Argininosuccinate) arginie-lyase, encoded by Ecto_sp6_S_contig20_6168_1.
- H2O + L-arginine <=> urea + L-ornithine in the cytosol. L-Arginine amidinohydrolase, encoded by (Ecto_sp6_S_contig27_8173_1) or (Ecto_sp6_S_contig87_17801_1) or (Ecto_sp6_S_contig42_12091_1).

Subsystem: urea cycle